Bacillus subtilis subsp. subtilis str. 168_GCF_032681245.1.seed (wupeng1998/PEAR): Amino sugar and nucleotide sugar metabolism
Organism: Bacillus subtilis subsp. subtilis str. 168
13 reactions and 12 genes.
The model file names no subsystems; reactions are grouped by the subsystem or pathway that their identifiers have in BiGG, VMH, KEGG or MetaCyc, so a group may be only a fragment of its pathway.

reaction | equation | compartment | EC | gene rule | PMID
rxn01750_c0: CDPglucose 4,6-hydro-lyase | CDP-glucose -> H2O + CDP-4-dehydro-6-deoxy-D-glucose | cytosol | 4.2.1.45 | WP_003244102.1 | -
rxn08044_c0: N-acetylmuramate 6-phosphate hydro-lyase (N-acetyl-D-glucosamine 6-phosphate forming) | H2O + MurNAc 6-phosphate <-> H+ + D-Lactate + N-Acetyl-D-glucosamine 6-phosphate | cytosol | 4.2.1.126 | WP_003246253.1 | -
rxn01484_c0: N-Acetyl-D-glucosamine-6-phosphate amidohydrolase | H2O + N-Acetyl-D-glucosamine 6-phosphate <-> Acetate + D-Glucosamine phosphate | cytosol | 3.5.1.25 | WP_003243413.1 | -
rxn00552_c0: D-glucosamine-6-phosphate aminohydrolase (ketol isomerizing) | H2O + D-Glucosamine phosphate -> NH3 + D-fructose-6-phosphate | cytosol | 3.5.99.6 | WP_003228092.1 or WP_003246480.1 | -
rxn01485_c0: D-Glucosamine 1-phosphate 1,6-phosphomutase | D-Glucosamine1-phosphate <-> D-Glucosamine phosphate | cytosol | 5.4.2.10 | WP_003234946.1 | -
rxn02285_c0: UDP-N-acetylmuramate:NADP+ oxidoreductase | NADP + UDP-MurNAc <-> NADPH + H+ + UDP-N-acetylglucosamine enolpyruvate | cytosol | 1.1.1.158, 1.3.1.98 | WP_003232182.1 | -
rxn00016_c0: chitobiose N-acetylglucosaminohydrolase | H2O + Chitobiose -> 2 N-Acetyl-D-glucosamine | cytosol | 3.2.1.52 | WP_003234975.1 | -
rxn03638_c0: Acetyl-CoA:D-glucosamine-1-phosphate N-acetyltransferase | Acetyl-CoA + D-Glucosamine1-phosphate -> CoA + H+ + N-Acetyl-D-glucosamine1-phosphate | cytosol | 2.3.1.157 | WP_003226732.1 and WP_003226732.1 | -
rxn00293_c0: UTP:N-acetyl-alpha-D-glucosamine-1-phosphate uridylyltransferase | UTP + N-Acetyl-D-glucosamine1-phosphate -> PPi + UDP-N-acetylglucosamine | cytosol | 2.7.7.23 | WP_003226732.1 and WP_003226732.1 | -
rxn00292_c0: UDP-N-acetyl-D-glucosamine 2-epimerase | H2O + UDP-N-acetylglucosamine -> UDP + N-Acetyl-D-mannosamine | cytosol | 3.2.1.183, 5.1.3.14 | WP_003243178.1 | -
rxn00297_c0: UDP-N-acetyl-D-glucosamine 2-epimerase | UDP-N-acetylglucosamine <-> UDP-N-acetyl-D-mannosamine | cytosol | 5.1.3.14 | WP_003243178.1 | -
rxn00461_c0: Phosphoenolpyruvate:UDP-N-acetyl-D-glucosamine 1-carboxyvinyl-transferase | UDP-N-acetylglucosamine + Phosphoenolpyruvate -> Phosphate + UDP-N-acetylglucosamine enolpyruvate | cytosol | 2.5.1.7 | WP_003227695.1 or WP_003227628.1 | -
rxn00295_c0: UDP-N-acetyl-D-glucosamine 4-epimerase | UDP-N-acetylglucosamine -> UDP-N-acetyl-D-galactosamine | cytosol | 5.1.3.2, 5.1.3.7 | - | -

Genes: WP_003244102.1, WP_003243178.1, WP_003243413.1, WP_003246253.1, WP_003228092.1, WP_003246480.1, WP_003232182.1, WP_003227695.1, WP_003227628.1, WP_003234975.1, WP_003226732.1, WP_003234946.1